Pathway: Biosynthesis of cofactors - Vibrio vulnificus CMCP6 (part 2 of 2)
KEGG pathway vvu01240
Organism: Vibrio vulnificus CMCP6 (Prokaryotes > Bacteria > other Gammaproteobacteria > Vibrio)
The steps and any description are KEGG's general ones. This genome's genes are matched to them by orthology.

## De novo pyrimidine biosynthesis, glutamine (+ PRPP) => UMP (module M00051, complete in this genome)
Step 1: L-Glutamine => Carbamoyl phosphate. 2 ATP + L-Glutamine + HCO3- + H2O <=> 2 ADP + Orthophosphate + L-Glutamate + Carbamoyl phosphate (R00575, EC 6.3.5.5). Catalysed by carbamoyl-phosphate synthase large subunit: VV1_0565; carbamoyl-phosphate synthase small subunit: VV1_0566.
Step 2: Carbamoyl phosphate => N-Carbamoyl-L-aspartate. Carbamoyl phosphate + L-Aspartate <=> Orthophosphate + N-Carbamoyl-L-aspartate (R01397, EC 2.1.3.2). Catalysed by aspartate carbamoyltransferase catalytic subunit: pyrB (VV1_1465); aspartate carbamoyltransferase regulatory subunit: pyrI (VV1_1464).
Step 3: N-Carbamoyl-L-aspartate => (S)-Dihydroorotate. (S)-Dihydroorotate + H2O <=> N-Carbamoyl-L-aspartate (R01993, EC 3.5.2.3). Catalysed by dihydroorotase: pyrC (VV2_1596).
Step 4: (S)-Dihydroorotate => Orotate. (S)-Dihydroorotate + Quinone <=> Orotate + Hydroquinone (R01868, EC 1.3.5.2). Catalysed by dihydroorotate dehydrogenase: pyrD (VV1_2637).
Step 5: Orotate + 5-Phospho-alpha-D-ribose 1-diphosphate => Orotidine 5'-phosphate. Orotidine 5'-phosphate + Diphosphate <=> Orotate + 5-Phospho-alpha-D-ribose 1-diphosphate (R01870, EC 2.4.2.10). Catalysed by orotate phosphoribosyltransferase: VV1_0831.
Step 6: Orotidine 5'-phosphate => UMP. Orotidine 5'-phosphate <=> UMP + CO2 (R00965, EC 4.1.1.23). Catalysed by orotidine-5'-phosphate decarboxylase: VV1_2977.

## Pyrimidine ribonucleotide biosynthesis, UMP => UDP/UTP,CDP/CTP (module M00052, complete in this genome)
Step 1: UMP <=> UDP. ATP + UMP <=> ADP + UDP (R00158, EC 2.7.4.22). Catalysed by uridylate kinase: pyrH (VV1_1861).
Step 2: UDP <=> UTP. ATP + UDP <=> ADP + UTP (R00156, EC 2.7.4.6). Catalysed by nucleoside-diphosphate kinase: VV1_0430.
Step 3: UTP => CTP. ATP + UTP + Ammonia <=> ADP + Orthophosphate + CTP (R00571, EC 6.3.4.2). Catalysed by CTP synthase: pyrG (VV1_1578). Alternatively: ATP + UTP + L-Glutamine + H2O <=> ADP + Orthophosphate + CTP + L-Glutamate (R00573, EC 6.3.4.2). Catalysed by CTP synthase: pyrG.
Step 4: CTP <=> CDP. ATP + CDP <=> ADP + CTP (R00570, EC 2.7.4.6). Catalysed by nucleoside-diphosphate kinase: VV1_0430.

## NAD biosynthesis, aspartate => quinolinate => NAD (module M00115, complete in this genome)
Step 1: L-Aspartate => Iminoaspartate. L-Aspartate + Oxygen <=> Iminoaspartate + Hydrogen peroxide (R00481, EC 1.4.3.16). Catalysed by L-aspartate oxidase: nadB (VV1_1558).
Step 2: Iminoaspartate => Quinolinate. Quinolinate + 2 H2O + Orthophosphate <=> Iminoaspartate + Glycerone phosphate (R04292, EC 2.5.1.72). Catalysed by quinolinate synthase: nadA (VV1_2173).
Step 3: Quinolinate => Nicotinate D-ribonucleotide. Nicotinate D-ribonucleotide + Diphosphate + CO2 <=> Quinolinate + 5-Phospho-alpha-D-ribose 1-diphosphate (R03348, EC 2.4.2.19). Catalysed by nicotinate-nucleotide pyrophosphorylase (carboxylating): nadC (VV1_1627).
Step 4: Nicotinate D-ribonucleotide => Deamino-NAD+. ATP + Nicotinate D-ribonucleotide <=> Diphosphate + Deamino-NAD+ (R03005, EC 2.7.7.18). Catalysed by nicotinate-nucleotide adenylyltransferase: VV2_1600.
Step 5: Deamino-NAD+ => NAD+. ATP + Deamino-NAD+ + Ammonia <=> AMP + Diphosphate + NAD+ (R00189, EC 6.3.1.5). Catalysed by NAD+ synthase: VV2_1599.

## Coenzyme A biosynthesis, pantothenate => CoA (module M00120, complete in this genome)
Step 1: Pantothenate => D-4'-Phosphopantothenate. ATP + Pantothenate <=> ADP + D-4'-Phosphopantothenate (R03018, EC 2.7.1.33). Catalysed by type I pantothenate kinase: coaA (VV1_1200).
Step 2: D-4'-Phosphopantothenate => (R)-4'-Phosphopantothenoyl-L-cysteine. CTP + D-4'-Phosphopantothenate + L-Cysteine <=> CMP + Diphosphate + (R)-4'-Phosphopantothenoyl-L-cysteine (R04231, EC 6.3.2.5). Catalysed by phosphopantothenoylcysteine decarboxylase / phosphopantothenate---cysteine ligase: coaBC (VV1_0828).
Step 3: (R)-4'-Phosphopantothenoyl-L-cysteine => Pantetheine 4'-phosphate. (R)-4'-Phosphopantothenoyl-L-cysteine <=> Pantetheine 4'-phosphate + CO2 (R03269, EC 4.1.1.36). Catalysed by phosphopantothenoylcysteine decarboxylase / phosphopantothenate---cysteine ligase: coaBC.
Step 4: Pantetheine 4'-phosphate => Dephospho-CoA. ATP + Pantetheine 4'-phosphate <=> Diphosphate + Dephospho-CoA (R03035, EC 2.7.7.3). Catalysed by pantetheine-phosphate adenylyltransferase: coaD (VV1_0819).
Step 5: Dephospho-CoA => CoA. ATP + Dephospho-CoA <=> ADP + CoA (R00130, EC 2.7.1.24). Catalysed by dephospho-CoA kinase: coaE (VV1_1622).

## Biotin biosynthesis, pimeloyl-ACP/CoA => biotin (module M00123, complete in this genome)
Step 1: Pimeloyl-[acyl-carrier protein] => 8-Amino-7-oxononanoate. Pimeloyl-[acyl-carrier protein] + L-Alanine <=> 8-Amino-7-oxononanoate + Acyl-carrier protein + CO2 (R10124, EC 2.3.1.47). Catalysed by 8-amino-7-oxononanoate synthase: bioF (VV1_2942).
Step 2: New starting compound: Pimeloyl-CoA => 8-Amino-7-oxononanoate. Pimeloyl-CoA + L-Alanine <=> 8-Amino-7-oxononanoate + CoA + CO2 (R03210, EC 2.3.1.47). Catalysed by 8-amino-7-oxononanoate synthase: bioF.
Step 3: 8-Amino-7-oxononanoate => 7,8-Diaminononanoate. S-Adenosyl-L-methionine + 8-Amino-7-oxononanoate <=> S-Adenosyl-4-methylthio-2-oxobutanoate + 7,8-Diaminononanoate (R03231, EC 2.6.1.62). Catalysed by adenosylmethionine---8-amino-7-oxononanoate aminotransferase: bioA (VV1_2944).
Step 4: 7,8-Diaminononanoate => Dethiobiotin. ATP + 7,8-Diaminononanoate + CO2 <=> ADP + Orthophosphate + Dethiobiotin (R03182, EC 6.3.3.3). Catalysed by dethiobiotin synthetase: bioD (VV1_2940).
Step 5: Dethiobiotin => Biotin. Dethiobiotin + Sulfur donor + 2 S-Adenosyl-L-methionine + 2 e- + 2 H+ <=> Biotin + 2 L-Methionine + 2 5'-Deoxyadenosine (R01078, EC 2.8.1.6). Catalysed by biotin synthase: bioB (VV1_2943).

## Molybdenum cofactor biosynthesis, GTP => molybdenum cofactor (module M00880, complete in this genome)
Step 1: GTP => (8S)-3',8-Cyclo-7,8-dihydroguanosine 5'-triphosphate. GTP + S-Adenosyl-L-methionine + Reduced acceptor <=> (8S)-3',8-Cyclo-7,8-dihydroguanosine 5'-triphosphate + 5'-Deoxyadenosine + L-Methionine + Acceptor (R09394, EC 4.1.99.22). Catalysed by GTP 3',8-cyclase: moaA (VV1_3088).
Step 2: (8S)-3',8-Cyclo-7,8-dihydroguanosine 5'-triphosphate => Precursor Z. (8S)-3',8-Cyclo-7,8-dihydroguanosine 5'-triphosphate + H2O <=> Precursor Z + Diphosphate (R11372, EC 4.6.1.17). Catalysed by cyclic pyranopterin monophosphate synthase: moaC (VV1_3086).
Step 3: Precursor Z => Molybdopterin. Precursor Z + 2 Thiocarboxy-[sulfur-carrier protein] <=> Molybdopterin + 2 Sulfur-carrier protein (R09395, EC 2.8.1.12). Catalysed by molybdopterin synthase catalytic subunit: VV1_3084.
Step 4: Molybdopterin => Adenylated molybdopterin. ATP + Molybdopterin <=> Diphosphate + Adenylated molybdopterin (R09726, EC 2.7.7.75). Catalysed by molybdopterin adenylyltransferase: moaB (VV1_3087).
Step 5: Adenylated molybdopterin => Molybdoenzyme molybdenum cofactor. Adenylated molybdopterin + Molybdate <=> Molybdoenzyme molybdenum cofactor + AMP + H2O (R09735, EC 2.10.1.1). Catalysed by molybdopterin molybdotransferase: mobB (VV1_2572), VV2_0544.

## Adenine ribonucleotide biosynthesis, IMP => ADP,ATP (module M00049, complete in this genome)
Step 1: IMP => N6-(1,2-Dicarboxyethyl)-AMP. GTP + IMP + L-Aspartate <=> GDP + Orthophosphate + N6-(1,2-Dicarboxyethyl)-AMP (R01135, EC 6.3.4.4). Catalysed by adenylosuccinate synthase: purA (VV1_1299), VV2_0768.
Step 2: N6-(1,2-Dicarboxyethyl)-AMP => AMP. N6-(1,2-Dicarboxyethyl)-AMP <=> Fumarate + AMP (R01083, EC 4.3.2.2). Catalysed by adenylosuccinate lyase: purB (VV1_2928).
Step 3: AMP => ADP. ATP + AMP <=> 2 ADP (R00127, EC 2.7.4.3). Catalysed by adenylate kinase: VV1_0188.
Step 4: ADP => ATP. ATP + NDP <=> ADP + Nucleoside triphosphate (R00331, EC 2.7.4.6). Catalysed by nucleoside-diphosphate kinase: VV1_0430.

## C1-unit interconversion, prokaryotes (module M00140, complete in this genome)
Step 1: Tetrahydrofolate => 5,10-Methylenetetrahydrofolate. 5,10-Methylenetetrahydrofolate + Glycine + H2O <=> Tetrahydrofolate + L-Serine (R00945, EC 2.1.2.1). Catalysed by glycine hydroxymethyltransferase: VV1_0286, VV2_0188.
Step 2: 5,10-Methylenetetrahydrofolate <=> 5,10-Methenyltetrahydrofolate. 5,10-Methylenetetrahydrofolate + NADP+ <=> 5,10-Methenyltetrahydrofolate + NADPH (R01220, EC 1.5.1.5). Catalysed by methylenetetrahydrofolate dehydrogenase (NADP+) / methenyltetrahydrofolate cyclohydrolase: VV1_2022.
Step 3: 5,10-Methenyltetrahydrofolate <=> 10-Formyltetrahydrofolate. 5,10-Methenyltetrahydrofolate + H2O <=> 10-Formyltetrahydrofolate + H+ (R01655, EC 3.5.4.9). Catalysed by methylenetetrahydrofolate dehydrogenase (NADP+) / methenyltetrahydrofolate cyclohydrolase: VV1_2022.
Step 4: 10-Formyltetrahydrofolate => Tetrahydrofolate. Tetrahydrofolate + Formate + ATP <=> ADP + Orthophosphate + 10-Formyltetrahydrofolate (R00943, EC 6.3.4.3). Catalysed by formate--tetrahydrofolate ligase: VV2_0216.

## Lipoic acid biosynthesis, plants and bacteria, octanoyl-ACP => dihydrolipoyl-E2/H (module M00881, complete in this genome)
Step 1: Octanoyl-[acp] => [Lipoyl-carrier protein E2]-N6-octanoyl-L-lysine. Octanoyl-[acp] + Lipoyl-carrier protein E2 <=> [Lipoyl-carrier protein E2]-N6-octanoyl-L-lysine + Acyl-carrier protein (R12427, EC 2.3.1.181). Catalysed by lipoyl(octanoyl) transferase: lipB (VV1_0283).
Step 2: [Lipoyl-carrier protein E2]-N6-octanoyl-L-lysine => Enzyme N6-(dihydrolipoyl)lysine. [Lipoyl-carrier protein E2]-N6-octanoyl-L-lysine + [Fe-S] cluster scaffold protein carrying a [4Fe-4S]2+ cluster + 2 S-Adenosyl-L-methionine + 2 Reduced [2Fe-2S] ferredoxin + 8 H+ <=> Enzyme N6-(dihydrolipoyl)lysine + [Fe-S] cluster scaffold protein + 2 Hydrogen sulfide + 4 Fe2+ + 2 L-Methionine + 2 5'-Deoxyadenosine + 2 Oxidized [2Fe-2S] ferredoxin (R12423, EC 2.8.1.8). Catalysed by lipoyl synthase: lipA (VV1_0284).
Step 3: From the substrate of step 1: Octanoyl-[acp] => [Glycine cleavage system H]-N6-octanoyl-L-lysine. Octanoyl-[acp] + Glycine cleavage system H <=> [Glycine cleavage system H]-N6-octanoyl-L-lysine + Acyl-carrier protein (R12428, EC 2.3.1.181). Catalysed by lipoyl(octanoyl) transferase: lipB.
Step 4: [Glycine cleavage system H]-N6-octanoyl-L-lysine => Dihydrolipoylprotein. [Glycine cleavage system H]-N6-octanoyl-L-lysine + [Fe-S] cluster scaffold protein carrying a [4Fe-4S]2+ cluster + 2 S-Adenosyl-L-methionine + 2 Reduced [2Fe-2S] ferredoxin + 8 H+ <=> Dihydrolipoylprotein + [Fe-S] cluster scaffold protein + 2 Hydrogen sulfide + 4 Fe2+ + 2 L-Methionine + 2 5'-Deoxyadenosine + 2 Oxidized [2Fe-2S] ferredoxin (R12424, EC 2.8.1.8). Catalysed by lipoyl synthase: lipA.

## Glutathione biosynthesis, glutamate => glutathione (module M00118, complete in this genome)
Step 1: L-Glutamate => gamma-L-Glutamyl-L-cysteine. ATP + L-Glutamate + L-Cysteine <=> ADP + Orthophosphate + gamma-L-Glutamyl-L-cysteine (R00894, EC 6.3.2.2). Catalysed by glutamate---cysteine ligase: gshA (VV1_1606).
Step 2: gamma-L-Glutamyl-L-cysteine => Glutathione. ATP + gamma-L-Glutamyl-L-cysteine + Glycine <=> ADP + Orthophosphate + Glutathione (R00497, EC 6.3.2.3). Catalysed by glutathione synthase: gshB (VV1_1530), VV2_1204.

## Pimeloyl-ACP biosynthesis, BioC-BioH pathway, malonyl-ACP => pimeloyl-ACP (module M00572, partly present)
Step 1: Malonyl-[acyl-carrier protein] => Malonyl-[acp] methyl ester. S-Adenosyl-L-methionine + Malonyl-[acyl-carrier protein] <=> S-Adenosyl-L-homocysteine + Malonyl-[acp] methyl ester (R09543, EC 2.1.1.197). Catalysed by malonyl-CoA O-methyltransferase: VV1_2941.
Step 2: Malonyl-[acp] methyl ester => 3-Ketoglutaryl-[acp] methyl ester. Malonyl-[acp] methyl ester + Malonyl-[acyl-carrier protein] <=> 3-Ketoglutaryl-[acp] methyl ester + CO2 + Acyl-carrier protein (R10115, EC 2.3.1.179, 2.3.1.41). Catalysed by 3-oxoacyl-[acyl-carrier-protein] synthase I: VV1_0058, VV1_1986; 3-oxoacyl-[acyl-carrier-protein] synthase II: VV1_0061.
Step 3: 3-Ketoglutaryl-[acp] methyl ester => 3-Hydroxyglutaryl-[acp] methyl ester. 3-Ketoglutaryl-[acp] methyl ester + NADPH + H+ <=> 3-Hydroxyglutaryl-[acp] methyl ester + NADP+ (R10116, EC 1.1.1.100). Catalysed by 3-oxoacyl-[acyl-carrier protein] reductase: VV1_0060, fabG (VV1_3009), VV2_0488.
Step 4: 3-Hydroxyglutaryl-[acp] methyl ester => Enoylglutaryl-[acp] methyl ester. 3-Hydroxyglutaryl-[acp] methyl ester <=> Enoylglutaryl-[acp] methyl ester + H2O (R10117, EC 4.2.1.59). Catalysed by 3-hydroxyacyl-[acyl-carrier-protein] dehydratase: fabZ (VV1_1871).
Step 5: Enoylglutaryl-[acp] methyl ester => Glutaryl-[acp] methyl ester. Reaction R10118. No gene is listed for this step.
Step 6: Glutaryl-[acp] methyl ester => 3-Ketopimeloyl-[acp] methyl ester. Glutaryl-[acp] methyl ester + Malonyl-[acyl-carrier protein] <=> 3-Ketopimeloyl-[acp] methyl ester + CO2 + Acyl-carrier protein (R10119, EC 2.3.1.179, 2.3.1.41). Catalysed by 3-oxoacyl-[acyl-carrier-protein] synthase I: VV1_0058, VV1_1986; 3-oxoacyl-[acyl-carrier-protein] synthase II: VV1_0061.
Step 7: 3-Ketopimeloyl-[acp] methyl ester => 3-Hydroxypimeloyl-[acp] methyl ester. 3-Ketopimeloyl-[acp] methyl ester + NADPH + H+ <=> 3-Hydroxypimeloyl-[acp] methyl ester + NADP+ (R10120, EC 1.1.1.100). Catalysed by 3-oxoacyl-[acyl-carrier protein] reductase: VV1_0060, fabG, VV2_0488.
Step 8: 3-Hydroxypimeloyl-[acp] methyl ester => Enoylpimeloyl-[acp] methyl ester. 3-Hydroxypimeloyl-[acp] methyl ester <=> Enoylpimeloyl-[acp] methyl ester + H2O (R10121, EC 4.2.1.59). Catalysed by 3-hydroxyacyl-[acyl-carrier-protein] dehydratase: fabZ.
Step 9: Enoylpimeloyl-[acp] methyl ester => Pimeloyl-[acyl-carrier protein] methyl ester. Reaction R10122. No gene is listed for this step.
Step 10: Pimeloyl-[acyl-carrier protein] methyl ester => Pimeloyl-[acyl-carrier protein]. Pimeloyl-[acyl-carrier protein] methyl ester + H2O <=> Pimeloyl-[acyl-carrier protein] + Methanol (R09725, EC 3.1.1.85). Catalysed by pimeloyl-[acyl-carrier protein] methyl ester esterase: bioH (VV1_0862).

## Siroheme biosynthesis, glutamyl-tRNA => siroheme (module M00846, partly present)
Step 1: L-Glutamyl-tRNA(Glu) => (S)-4-Amino-5-oxopentanoate. Reaction R04109 (hemA), as in step 2 of module M00121.
Step 2: (S)-4-Amino-5-oxopentanoate => 5-Aminolevulinate. Reaction R02272 (hemL), as in step 3 of module M00121.
Step 3: 5-Aminolevulinate => Porphobilinogen. Reaction R00036 (VV1_0902), as in step 4 of module M00121.
Step 4: Porphobilinogen => Hydroxymethylbilane. Reaction R00084 (hemC), as in step 5 of module M00121.
Step 5: Hydroxymethylbilane => Uroporphyrinogen III. Reaction R03165 (VV1_1121), as in step 6 of module M00121.
Step 6: Uroporphyrinogen III => Precorrin 2. 2 S-Adenosyl-L-methionine + Uroporphyrinogen III <=> 2 S-Adenosyl-L-homocysteine + Precorrin 2 (R03194, EC 2.1.1.107). Catalysed by uroporphyrin-III C-methyltransferase: VV1_0727, VV2_0367, VV2_0397; uroporphyrin-III C-methyltransferase: VV1_1120.
Step 7: Precorrin 2 => Sirohydrochlorin. Precorrin 2 + NAD+ <=> Sirohydrochlorin + NADH + H+ (R03947, EC 1.3.1.76). Catalysed by precorrin-2 dehydrogenase: VV1_2702.
Step 8: Sirohydrochlorin => Siroheme. Reaction R02864. No gene is listed for this step.

## Pantothenate biosynthesis, valine/L-aspartate => pantothenate (module M00119, partly present)
Step 1: L-Valine <=> 3-Methyl-2-oxobutanoic acid. L-Valine + 2-Oxoglutarate <=> 3-Methyl-2-oxobutanoic acid + L-Glutamate (R01214, EC 2.6.1.42). Catalysed by branched-chain amino acid aminotransferase: ilvE (VV1_1030).
Step 2: 3-Methyl-2-oxobutanoic acid => 2-Dehydropantoate. 5,10-Methylenetetrahydrofolate + 3-Methyl-2-oxobutanoic acid + H2O <=> Tetrahydrofolate + 2-Dehydropantoate (R01226, EC 2.1.2.11). Catalysed by 3-methyl-2-oxobutanoate hydroxymethyltransferase: panB (VV1_1643).
Step 3: 2-Dehydropantoate => (R)-Pantoate. (R)-Pantoate + NADP+ <=> 2-Dehydropantoate + NADPH + H+ (R02472, EC 1.1.1.169). Catalysed by 2-dehydropantoate 2-reductase: panE (VV1_1810).
Step 4: New starting compound: L-Aspartate => beta-Alanine. Reaction R00489. No gene is listed for this step.
Step 5: (R)-Pantoate + beta-Alanine => Pantothenate. ATP + (R)-Pantoate + beta-Alanine <=> AMP + Diphosphate + Pantothenate (R02473, EC 6.3.2.1). Catalysed by pantoate--beta-alanine ligase: panC (VV1_1642).

## Further reactions
* Coproporphyrin III => Fe-coproporphyrin III. Fe-coproporphyrin III + 2 H+ <=> Coproporphyrin III + Fe2+ (R11329, EC 4.99.1.9). Catalysed by protoporphyrin/coproporphyrin ferrochelatase: hemH.
* D-Fructose 6-phosphate => D-Mannose 6-phosphate. D-Mannose 6-phosphate <=> D-Fructose 6-phosphate (R00772, EC 5.3.1.8). Catalysed by mannose-6-phosphate isomerase: manA (VV2_0515), manA (VV2_1348).
* D-Glucose 1-phosphate => UDP-glucose. UTP + D-Glucose 1-phosphate <=> Diphosphate + UDP-glucose (R00289, EC 2.7.7.9). Catalysed by UTP--glucose-1-phosphate uridylyltransferase: galU (VV1_1428).
* UDP-glucose => UDP-glucuronate. UDP-glucose + H2O + 2 NAD+ <=> UDP-glucuronate + 2 NADH + 2 H+ (R00286, EC 1.1.1.22). Catalysed by UDPglucose 6-dehydrogenase: VV1_0774.
* Thiamin monophosphate => Thiamine. Thiamin monophosphate + H2O <=> Thiamine + Orthophosphate (R02135, EC 3.1.3.1). Catalysed by alkaline phosphatase: VV1_2018.
* 8-Amino-7-(carboxyamino)nonanoate => Dethiobiotin. 8-Amino-7-(carboxyamino)nonanoate + ATP <=> Dethiobiotin + ADP + Orthophosphate (R12934, EC 6.3.3.3). Catalysed by dethiobiotin synthetase: bioD.
* Chorismate => 4-Amino-4-deoxychorismate. Chorismate + L-Glutamine <=> 4-Amino-4-deoxychorismate + L-Glutamate (R01716, EC 2.6.1.85). Catalysed by para-aminobenzoate synthetase component II: VV1_1311; para-aminobenzoate synthetase component I: pabB (VV1_2265).
* 4-Amino-4-deoxychorismate => 4-Aminobenzoate. 4-Amino-4-deoxychorismate <=> 4-Aminobenzoate + Pyruvate (R05553, EC 4.1.3.38). Catalysed by 4-amino-4-deoxychorismate lyase: pabC (VV1_3005).
* Phylloquinone => Phylloquinol. Phylloquinone + NADH + H+ <=> Phylloquinol + NAD+ (R03816, EC 1.6.5.2). Catalysed by NAD(P)H dehydrogenase (quinone): VV1_1905, VV2_1129.
* Heme => Heme O. Heme + H2O + trans,trans-Farnesyl diphosphate <=> Heme O + Diphosphate (R07411, EC 2.5.1.141). Catalysed by heme o synthase: cyoE (VV2_0560).
* Heme O => Heme A. Heme O + H2O + 2 Acceptor <=> Heme A + 2 Reduced acceptor (R07412, EC 1.17.99.9). Catalysed by heme a synthase: VV2_0561.
* GTP => 7,8-Dihydroneopterin 3'-triphosphate. GTP + H2O <=> 7,8-Dihydroneopterin 3'-triphosphate + Formate (R00424, EC 3.5.4.16). Catalysed by GTP cyclohydrolase IA: folE.
* 7,8-Dihydroneopterin 3'-triphosphate => 6-Pyruvoyltetrahydropterin. 7,8-Dihydroneopterin 3'-triphosphate <=> 6-Pyruvoyltetrahydropterin + Triphosphate (R04286, EC 4.2.3.12). Catalysed by 6-pyruvoyltetrahydropterin/6-carboxytetrahydropterin synthase: queD (VV1_2257).
* 4-Methyl-5-(2-phosphooxyethyl)thiazole + 4-Amino-5-hydroxymethyl-2-methylpyrimidine diphosphate => Thiamin monophosphate. 4-Amino-5-hydroxymethyl-2-methylpyrimidine diphosphate + 4-Methyl-5-(2-phosphooxyethyl)thiazole <=> Diphosphate + Thiamin monophosphate (R03223, EC 2.5.1.3). Catalysed by thiamine-phosphate pyrophosphorylase: VV1_0963.
* Menaquinone => Menaquinol. Menaquinone + H+ + NADH <=> Menaquinol + NAD+ (R02964, EC 1.6.5.2). Catalysed by NAD(P)H dehydrogenase (quinone): VV1_1905, VV2_1129.
* NAD+ => NADP+. ATP + NAD+ <=> ADP + NADP+ (R00104, EC 2.7.1.23). Catalysed by NAD+ kinase: VV1_0366.
* Dihydrofolate <=> Folate. Dihydrofolate + NAD+ <=> Folate + NADH + H+ (R02235, EC 1.5.1.3). Catalysed by dihydrofolate reductase: VV1_0666.
* Folate => Tetrahydrofolate. Tetrahydrofolate + 2 NAD+ <=> Folate + 2 NADH + 2 H+ (R00937, EC 1.5.1.3). Catalysed by dihydrofolate reductase: VV1_0666.
* Tetrahydrofolate <=> THF-L-glutamate. ATP + Tetrahydrofolate + L-Glutamate <=> ADP + Orthophosphate + THF-L-glutamate (R00942, EC 6.3.2.17). Catalysed by dihydrofolate synthase / folylpolyglutamate synthase: VV1_1994.
* Folate => Tetrahydrofolate. Tetrahydrofolate + 2 NADP+ <=> Folate + 2 NADPH + 2 H+ (R00940, EC 1.5.1.3). Catalysed by dihydrofolate reductase: VV1_0666.
* Dihydrofolate <=> Folate. Dihydrofolate + NADP+ <=> Folate + NADPH + H+ (R02236, EC 1.5.1.3). Catalysed by dihydrofolate reductase: VV1_0666.
* 4-Amino-5-hydroxymethyl-2-methylpyrimidine => 4-Amino-2-methyl-5-(phosphooxymethyl)pyrimidine. ATP + 4-Amino-5-hydroxymethyl-2-methylpyrimidine <=> ADP + 4-Amino-2-methyl-5-(phosphooxymethyl)pyrimidine (R03471, EC 2.7.1.49). Catalysed by hydroxymethylpyrimidine/phosphomethylpyrimidine kinase: VV2_1433.
* Enzyme N6-(dihydrolipoyl)lysine <=> Enzyme N6-(lipoyl)lysine. Enzyme N6-(dihydrolipoyl)lysine + NAD+ <=> Enzyme N6-(lipoyl)lysine + NADH + H+ (R07618, EC 1.8.1.4). Catalysed by dihydrolipoyl dehydrogenase: lpdA (VV1_1632).
* Pyridoxal <=> Pyridoxal phosphate. ATP + Pyridoxal <=> ADP + Pyridoxal phosphate (R00174, EC 2.7.1.35). Catalysed by pyridoxine kinase: VV2_1237.
* L-Methionine => S-Adenosyl-L-methionine. Orthophosphate + Diphosphate + S-Adenosyl-L-methionine <=> ATP + L-Methionine + H2O (R00177, EC 2.5.1.6). Catalysed by S-adenosylmethionine synthetase: metK (VV1_1536).
* Nicotinamide => Nicotinate. Nicotinamide + H2O <=> Nicotinate + Ammonia (R01268, EC 3.5.1.19). Catalysed by nicotinamidase/pyrazinamidase: VV1_2374.
* Nicotinate => Nicotinate D-ribonucleotide. Nicotinate D-ribonucleotide + Diphosphate + ADP + Orthophosphate <=> Nicotinate + 5-Phospho-alpha-D-ribose 1-diphosphate + ATP + H2O + H+ (R01724, EC 6.3.4.21). Catalysed by nicotinate phosphoribosyltransferase: pncB (VV1_2372).
* Cob(I)alamin => Cobamide coenzyme. ATP + Cob(I)alamin <=> Triphosphate + Cobamide coenzyme (R01492, EC 2.5.1.17). Catalysed by cob(I)alamin adenosyltransferase: cobO.
* Pyridoxine <=> Pyridoxine phosphate. ATP + Pyridoxine <=> ADP + Pyridoxine phosphate (R01909, EC 2.7.1.35). Catalysed by pyridoxine kinase: VV2_1237.
* 3-(4-Hydroxyphenyl)pyruvate => Homogentisate. 3-(4-Hydroxyphenyl)pyruvate + Oxygen <=> Homogentisate + CO2 (R02521, EC 1.13.11.27). Catalysed by 4-hydroxyphenylpyruvate dioxygenase: hppD (VV1_2768).
* L-Cysteine => [Enzyme]-S-sulfanylcysteine. [Enzyme]-cysteine + L-Cysteine <=> [Enzyme]-S-sulfanylcysteine + L-Alanine (R07460, EC 2.8.1.7). Catalysed by cysteine desulfurase: iscS (VV1_0438).
* 7,8-Dihydrobiopterin => Tetrahydrobiopterin. Tetrahydrobiopterin + NADP+ <=> 7,8-Dihydrobiopterin + NADPH + H+ (R11765, EC 1.5.1.3). Catalysed by dihydrofolate reductase: VV1_0666.
* THF-polyglutamate <=> THF-polyglutamate. ATP + THF-polyglutamate(n) + L-Glutamate <=> ADP + Orthophosphate + THF-polyglutamate(n+1) (R04241, EC 6.3.2.17). Catalysed by dihydrofolate synthase / folylpolyglutamate synthase: VV1_1994.

## Other genes on the map
* VV1_1715: Putative lipid carrier protein [K24843]

## Modules complete in this genome
* Riboflavin biosynthesis, plants and bacteria, GTP => riboflavin/FMN/FAD (M00125)
* Tetrahydrofolate biosynthesis, GTP => THF (M00126)
* Thiamine biosynthesis, prokaryotes, AIR (+ DXP/tyrosine) => TMP/TPP (M00127)
* Adenine ribonucleotide biosynthesis, IMP => ADP,ATP (M00049)
* De novo pyrimidine biosynthesis, glutamine (+ PRPP) => UMP (M00051)
* Pyrimidine ribonucleotide biosynthesis, UMP => UDP/UTP,CDP/CTP (M00052)
* C1-unit interconversion, prokaryotes (M00140)
* NAD biosynthesis, aspartate => quinolinate => NAD (M00115)
* Menaquinone biosynthesis, chorismate (+ polyprenyl-PP) => menaquinol (M00116)
* Ubiquinone biosynthesis, prokaryotes, chorismate (+ polyprenyl-PP) => ubiquinol (M00117)
* Glutathione biosynthesis, glutamate => glutathione (M00118)
* Coenzyme A biosynthesis, pantothenate => CoA (M00120)
* Heme biosynthesis, plants and bacteria, glutamate => heme (M00121)
* Cobalamin biosynthesis, cobyrinate a,c-diamide => cobalamin (M00122)
* Biotin biosynthesis, pimeloyl-ACP/CoA => biotin (M00123)
* Pyridoxal phosphate biosynthesis, erythrose-4P => pyridoxal-P (M00124)
* Lipoic acid biosynthesis, plants and bacteria, octanoyl-ACP => dihydrolipoyl-E2/H (M00881)
* Molybdenum cofactor biosynthesis, GTP => molybdenum cofactor (M00880)
* Ubiquinone biosynthesis, O2-independent, prokaryotes, chorismate (+ polyprenyl-PP) => ubiquinol (M00989)
